Pathway: Thiamine metabolism - Burkholderia cenocepacia J2315
KEGG pathway bcj00730
Organism: Burkholderia cenocepacia J2315 (Prokaryotes > Bacteria > Betaproteobacteria > Burkholderia)
Derived from the reference map by orthology, which does not show that the pathway is active here.
Class: Metabolism > Metabolism of cofactors and vitamins

## Thiamine biosynthesis, prokaryotes, AIR (+ DXP/glycine) => TMP/TPP (module M00895, partly present)
(1) Sulfur-carrier protein => Adenylyl-[sulfur-carrier protein]. Reaction R07459. No gene is listed for this step.
(2) Adenylyl-[sulfur-carrier protein] => Thiocarboxy-[sulfur-carrier protein]. Reaction R07461. No gene is listed for this step.
(3) New starting compound: Glycine => Iminoglycine. Glycine + Oxygen <=> Iminoglycine + Hydrogen peroxide (R07463, EC 1.4.3.19). Catalysed by glycine oxidase: thiO (BCAL0297).
(4) 1-Deoxy-D-xylulose 5-phosphate + Iminoglycine + Thiocarboxy-[sulfur-carrier protein] => 2-[(2R,5Z)-2-Carboxy-4-methylthiazol-5(2H)-ylidene]ethyl phosphate. 1-Deoxy-D-xylulose 5-phosphate + Iminoglycine + Thiocarboxy-[sulfur-carrier protein] <=> 2-[(2R,5Z)-2-Carboxy-4-methylthiazol-5(2H)-ylidene]ethyl phosphate + Sulfur-carrier protein + 2 H2O (R10247, EC 2.8.1.10). Catalysed by thiazole synthase: thiG (BCAL0299).
(5) 2-[(2R,5Z)-2-Carboxy-4-methylthiazol-5(2H)-ylidene]ethyl phosphate => 2-(2-Carboxy-4-methylthiazol-5-yl)ethyl phosphate. Reaction R09977. No gene is listed for this step.
(6) New starting compound: Aminoimidazole ribotide => 4-Amino-2-methyl-5-(phosphooxymethyl)pyrimidine. Aminoimidazole ribotide + S-Adenosyl-L-methionine <=> 4-Amino-2-methyl-5-(phosphooxymethyl)pyrimidine + 5'-Deoxyadenosine + L-Methionine + Formate + CO (R03472, EC 4.1.99.17). Catalysed by phosphomethylpyrimidine synthase: thiC (BCAL1104).
(7) 4-Amino-2-methyl-5-(phosphooxymethyl)pyrimidine => 4-Amino-5-hydroxymethyl-2-methylpyrimidine diphosphate. ATP + 4-Amino-2-methyl-5-(phosphooxymethyl)pyrimidine <=> ADP + 4-Amino-5-hydroxymethyl-2-methylpyrimidine diphosphate (R04509, EC 2.7.4.7). Catalysed by hydroxymethylpyrimidine/phosphomethylpyrimidine kinase: thiD (BCAL2112), BCAL3145.
(8) 4-Amino-5-hydroxymethyl-2-methylpyrimidine diphosphate + 2-(2-Carboxy-4-methylthiazol-5-yl)ethyl phosphate => Thiamin monophosphate. 4-Amino-5-hydroxymethyl-2-methylpyrimidine diphosphate + 2-(2-Carboxy-4-methylthiazol-5-yl)ethyl phosphate <=> Thiamin monophosphate + Diphosphate + CO2 (R10712, EC 2.5.1.3). Catalysed by thiamine-phosphate pyrophosphorylase: thiE (BCAL0300).
(9) Thiamin monophosphate => Thiamin diphosphate. ATP + Thiamin monophosphate <=> ADP + Thiamin diphosphate (R00617, EC 2.7.4.16). Catalysed by thiamine-monophosphate kinase: BCAL3396.

## Thiamine salvage pathway, HMP/HET => TMP (module M00899, partly present)
(1) 5-(2-Hydroxyethyl)-4-methylthiazole => 4-Methyl-5-(2-phosphooxyethyl)thiazole. Reaction R04448. No gene is listed for this step.
(2) New starting compound: 4-Amino-5-hydroxymethyl-2-methylpyrimidine => 4-Amino-2-methyl-5-(phosphooxymethyl)pyrimidine. ATP + 4-Amino-5-hydroxymethyl-2-methylpyrimidine <=> ADP + 4-Amino-2-methyl-5-(phosphooxymethyl)pyrimidine (R03471, EC 2.7.1.49). Catalysed by hydroxymethylpyrimidine/phosphomethylpyrimidine kinase: thiD, BCAL3145.
(3) 4-Amino-2-methyl-5-(phosphooxymethyl)pyrimidine => 4-Amino-5-hydroxymethyl-2-methylpyrimidine diphosphate. Reaction R04509 (thiD, BCAL3145), as in step 7 of module M00895.
(4) 4-Amino-5-hydroxymethyl-2-methylpyrimidine diphosphate + 4-Methyl-5-(2-phosphooxyethyl)thiazole => Thiamin monophosphate. 4-Amino-5-hydroxymethyl-2-methylpyrimidine diphosphate + 4-Methyl-5-(2-phosphooxyethyl)thiazole <=> Diphosphate + Thiamin monophosphate (R03223, EC 2.5.1.3). Catalysed by thiamine-phosphate pyrophosphorylase: thiE.

## Further reactions
Thiamin monophosphate => Thiamine. Thiamin monophosphate + H2O <=> Thiamine + Orthophosphate (R02135, EC 3.1.3.1, 3.1.3.100). Catalysed by alkaline phosphatase: BCAM0389, BCAM0390; ribosome biogenesis GTPase / thiamine phosphate phosphatase: BCAL2921.
Thiamin diphosphate => Thiamin monophosphate. Thiamin diphosphate + H2O <=> Thiamin monophosphate + Orthophosphate (R00615, EC 3.6.1.-). Catalysed by ribosome biogenesis GTPase / thiamine phosphate phosphatase: BCAL2921.
Thiamin diphosphate => Thiamin triphosphate. Thiamin diphosphate + ADP <=> Thiamin triphosphate + AMP (R11319, EC 2.7.4.3). Catalysed by adenylate kinase: adk (BCAL2762).
D-Glyceraldehyde 3-phosphate + Pyruvate => 1-Deoxy-D-xylulose 5-phosphate. Pyruvate + D-Glyceraldehyde 3-phosphate <=> 1-Deoxy-D-xylulose 5-phosphate + CO2 (R05636, EC 2.2.1.7). Catalysed by 1-deoxy-D-xylulose-5-phosphate synthase: dxs (BCAM0911).
[Enzyme]-cysteine + L-Cysteine => [Enzyme]-S-sulfanylcysteine. [Enzyme]-cysteine + L-Cysteine <=> [Enzyme]-S-sulfanylcysteine + L-Alanine (R07460, EC 2.8.1.7). Catalysed by cysteine desulfurase: iscS (BCAL2198), BCAM0459, BCAM0732.
